AGORA2 Lactobacillus plantarum JDM1: Cholesterol metabolism
Organism: Lactobacillus plantarum JDM1
5 reactions and 5 genes.
Reactions are grouped by the subsystem they have in other AGORA2 strains.

- Dimethylallyl diphosphate + Isopentenyl diphosphate -> Geranyl diphosphate + Diphosphate in the cytoplasm. Dimethylallyltranstransferase (EC 2.5.1.1), encoded by 644042.15.peg.1377 and 644042.15.peg.1377 and 644042.15.peg.1377 and 644042.15.peg.1377.
- Geranyl diphosphate + Isopentenyl diphosphate -> Farnesyl diphosphate + Diphosphate in the cytoplasm. Geranyltranstransferase (EC 2.5.1.10), encoded by 644042.15.peg.1377 and 644042.15.peg.1377 and 644042.15.peg.1377 and 644042.15.peg.1377.
- Farnesyl diphosphate + Isopentenyl diphosphate -> 2-trans,6-trans,10-trans-geranylgeranyl diphosphate(3-) + Diphosphate in the cytoplasm. Farnesyltranstransferase (EC 2.5.1.29), encoded by 644042.15.peg.895 or 644042.15.peg.1377 or 644042.15.peg.951 or 644042.15.peg.894 or 644042.15.peg.1377.
- Farnesyl diphosphate + Isopentenyl diphosphate -> Diphosphate + trans,trans,cis-Geranylgeranyl diphosphate in the cytoplasm. Farnesyltranstransferase (Trans, Trans, Cis-Geranylgeranyl Diphosphate-Generating) (EC 2.5.1.-), encoded by 644042.15.peg.1757.
- CoA + (R)-mevalonate + 2 NADP+ <-> 2 H+ + Hydroxymethylglutaryl-CoA + 2 NADPH in the cytoplasm. (R)-Mevalonate:NADP+ Oxidoreductase (Coa Acylating) (EC 1.1.1.34), no gene assigned.